Dioxin degradation - Mycobacterium tuberculosis CAS/NITR204
KEGG pathway mtuc00621
Organism: Mycobacterium tuberculosis CAS/NITR204 (Prokaryotes > Bacteria > Actinomycetota > Mycobacterium)
Genes are placed on KEGG's reference pathway by orthology. The organism may not use every step.
Class: Metabolism > Xenobiotics biodegradation and metabolism

Dioxins and dioxin-like compounds, including PCDDs, PCDFs and PCBs, are persistent organic pollutants (POPs) that are resistant to environmental degradation. However, POPs can be degraded by certain microorganisms with acquisition of a novel set of enzymes, such as biphenyl degradation by Paraburkholderia xenovorans LB400 involving four novel enzymes encoded in operon-like structures. DDT, another POP, and carbazol are also known to be degraded in similar pathways.

Reactions:
* 4-Hydroxy-2-oxopentanoate => Pyruvate + Acetaldehyde. Acetaldehyde + Pyruvate <=> 4-Hydroxy-2-oxopentanoate (R00750, EC 4.1.3.39). Catalysed by 4-hydroxy 2-oxovalerate aldolase: J113_24260, J113_24720.
* Acetaldehyde => Acetyl-CoA. Acetaldehyde + CoA + NAD+ <=> Acetyl-CoA + NADH + H+ (R00228, EC 1.2.1.10). Catalysed by acetaldehyde dehydrogenase: J113_24725.
